Tryptophan metabolism in an organism or community that the file does not name
Subsystem of HOT1A3_2OrMore_nogap_model_SEED_model (wosnat/HOT1A3-model), a genome-scale metabolic model of an organism or community that the file does not name. It holds 8 reactions and 11 genes.
The model file names no subsystems; reactions are grouped by the subsystem or pathway that their identifiers have in BiGG, VMH, KEGG or MetaCyc, so a group may be only a fragment of its pathway.

- H2O + 3-Hydroxy-L-kynurenine → L-Alanine + H+ + 3-Hydroxyanthranilate in the cytosol_0. 3-Hydroxy-L-kynurenine hydrolase (EC 3.7.1.3), encoded by ACZ81_RS08290.
- H2O + N-Formylkynurenine ⇌ L-Alanine + H+ + Formylanthranilate in the cytosol_0. Formylkynurenine hydrolase (EC 3.7.1.3), encoded by ACZ81_RS08290.
- H2O + L-Kynurenine ⇌ L-Alanine + H+ + Anthranilate in the cytosol_0. L-Kynurenine hydrolase (EC 3.7.1.3), encoded by ACZ81_RS08290.
- 4 O2 + 2 3-Hydroxyanthranilate → 2 H2O2 + 2 H+ + 2 O2- + Cinnavalininate in the cytosol_0. Hydorogen-peroxide:hydrogen-peroxide oxidoreductase (EC 1.11.1.21, 1.11.1.6), encoded by ACZ81_RS16920 or ACZ81_RS16130 or ACZ81_RS11995 or ACZ81_RS02015.
- NAD + CoA + H+ + 2-Oxoadipate ⇌ NADH + CO2 + Glutaryl-CoA in the cytosol_0. 2 oxoadipate dehydrogenase complex (EC 1.2.4.2, 1.8.1.4, 2.3.1.61), encoded by ACZ81_RS09800 or ACZ81_RS14645 or ACZ81_RS09795.
- 2-Amino-3-carboxymuconate semialdehyde → H2O + Quinolinate in the cytosol_0. rxn02989, encoded by unknown gene.
- H2O + Indole-3-acetamide → NH3 + Indoleacetate in the cytosol_0. Indole-3-acetamide amidohydrolase (EC 3.5.1.4), encoded by ACZ81_RS07900 or ACZ81_RS19175.
- O2 + L-Tryptophan → N-Formylkynurenine in the cytosol_0. L-tryptophan:oxygen 2,3-oxidoreductase (decyclizing) (EC 1.13.11.11, 1.13.11.52), encoded by ACZ81_RS05520.